A KEGG organism pathway
Organism: Mesorhizobium ciceri CC1192 (Prokaryotes > Bacteria > Alphaproteobacteria > Mesorhizobium)
Genes are placed on KEGG's reference pathway by orthology. The organism may not use every step.

## Reaction sequence 1
1) Nitrate <=> Nitrite. Nitrite + Acceptor + H2O <=> Nitrate + Reduced acceptor (R00798, EC 1.7.99.-). Catalysed by assimilatory nitrate reductase catalytic subunit: A4R28_14390.
2) Nitrite => Ammonia. Ammonia + 3 NAD+ + 2 H2O <=> Nitrite + 3 NADH + 3 H+ (R00787, EC 1.7.1.4). Catalysed by nitrite reductase [NAD(P)H] small subunit: A4R28_14395; nitrite reductase [NAD(P)H] large subunit: A4R28_14400. Alternatively: Ammonia + 3 NADP+ + 2 H2O <=> Nitrite + 3 NADPH + 3 H+ (R00789, EC 1.7.1.4). Catalysed by nitrite reductase [NAD(P)H] small subunit: A4R28_14395; nitrite reductase [NAD(P)H] large subunit: A4R28_14400.

## Further reactions
* Nitrogen => Ammonia. 16 ATP + Nitrogen + 8 Reduced ferredoxin + 8 H+ + 16 H2O <=> 16 Orthophosphate + 16 ADP + 8 Oxidized ferredoxin + 2 Ammonia + Hydrogen (R05185, EC 1.18.6.1). Catalysed by nitrogenase molybdenum-iron protein alpha chain: A4R28_21930; nitrogenase iron protein NifH: nifH (A4R28_21935); nitrogenase molybdenum-iron protein beta chain: A4R28_21925.
* Nitrite => Nitric oxide. Nitric oxide + H2O + Ferricytochrome c <=> Nitrite + Ferrocytochrome c + H+ (R00783, EC 1.7.2.1). Catalysed by nitrite reductase (NO-forming): A4R28_30300.
* Nitrite => Nitric oxide. Nitric oxide + H2O + Oxidized azurin <=> Nitrite + Reduced azurin + H+ (R00785, EC 1.7.2.1). Catalysed by nitrite reductase (NO-forming): A4R28_30300.
* Ammonia => L-Glutamine. ATP + L-Glutamate + Ammonia <=> ADP + Orthophosphate + L-Glutamine (R00253, EC 6.3.1.2). Catalysed by glutamine synthetase: A4R28_26575, A4R28_29255, A4R28_29610, A4R28_01200, glnA (A4R28_08275), A4R28_08280, A4R28_17470, A4R28_22970.
* L-Glutamate <=> Ammonia. L-Glutamate + NAD+ + H2O <=> 2-Oxoglutarate + Ammonia + NADH + H+ (R00243, EC 1.4.1.2). Catalysed by glutamate dehydrogenase: A4R28_22675.
* L-Glutamate <=> Ammonia. L-Glutamate + NADP+ + H2O <=> 2-Oxoglutarate + Ammonia + NADPH + H+ (R00248, EC 1.4.1.13). Catalysed by glutamate synthase (NADPH) large chain: A4R28_17280; glutamate synthase (NADPH) small chain: gltD (A4R28_17275), gltD (A4R28_22225).
* L-Glutamine => L-Glutamate. 2 L-Glutamate + NADP+ <=> L-Glutamine + 2-Oxoglutarate + NADPH + H+ (R00114, EC 1.4.1.13). Catalysed by glutamate synthase (NADPH) large chain: A4R28_17280; glutamate synthase (NADPH) small chain: gltD.
* CO2 => HCO3-. HCO3- + H+ <=> CO2 + H2O (R10092, EC 4.2.1.1). Catalysed by carbonic anhydrase: A4R28_22775; carbonic anhydrase: A4R28_21940.

## Other genes on the map
* A4R28_14410: nitrate ABC transporter, permease protein [K15577]
* A4R28_14405: nitrate ABC transporter ATP-binding protein [K15578; EC 7.3.2.4]

Name of this pathway: Nitrogen metabolism - Mesorhizobium ciceri CC1192
KEGG pathway mcic00910
Class: Metabolism > Energy metabolism

## Modules complete in this genome
* Assimilatory nitrate reduction, nitrate => ammonia (M00531)
* Nitrogen fixation, nitrogen => ammonia (M00175)
